One subsystem of NCI_H522_Zielinski_2017_core (PhysiCelldFBA/dfba_sbml_models), a genome-scale metabolic model of Homo sapiens: 10 reactions and 18 genes.
The model file names no subsystems; reactions are grouped by the subsystem or pathway that their identifiers have in BiGG, VMH, KEGG or MetaCyc, so a group may be only a fragment of its pathway.

- ATP + Citrate + CoA -> Acetyl-CoA + ADP + Oxaloacetate + Phosphate in the cytosol. ATP-Citrate lyase (EC 2.3.3.8, 4.1.3.6), encoded by ACLY or ACLY.
- H+ + NADH + Oxaloacetate -> L-Malate + NAD+ in the cytosol. malate dehydrogenase (EC 1.1.1.299, 1.1.1.37), encoded by MDH1B or MDH1.
- CoA + GTP + Succinate <-> GDP + Phosphate + Succinyl-CoA in the mitochondrion. Succinate--CoA ligase (GDP-forming) (EC 6.2.1.4), encoded by SUCLG2 and SUCLG1.
- Ubiquinone-10 + Succinate -> Fumarate + Ubiquinol-10 in the mitochondrion. Succinate dehydrogenase (EC 1.3.5.1), encoded by SI or MGAM.
- Fumarate + H2O <-> L-Malate in the mitochondrion. fumarase, mitochondrial (EC 4.2.1.2), encoded by FH.
- L-Malate + NAD+ <-> H+ + NADH + Oxaloacetate in the mitochondrion. malate dehydrogenase, mitochondrial (EC 1.1.1.299, 1.1.1.37), encoded by MDH2.
- Acetyl-CoA + H2O + Oxaloacetate -> Citrate + CoA + H+ in the mitochondrion. citrate synthase (EC 2.3.3.1, 2.3.3.16, 2.3.3.3), encoded by CS or CS.
- Citrate <-> Isocitrate in the mitochondrion. Aconitate hydratase (EC 4.2.1.3), encoded by ACO2.
- Isocitrate + NAD+ -> 2-Oxoglutarate + CO2 + NADH in the mitochondrion. Isocitrate dehydrogenase (NAD+) (EC 1.1.1.286, 1.1.1.41), encoded by (IDH3A and IDH3B and IDH3G) or (IDH3A and IDH3B and IDH3G) or (IDH3A and IDH3B and IDH3G) or (IDH3A and IDH3B and IDH3G) or (IDH3A and IDH3B and IDH3G) or (IDH3A and IDH3B and IDH3G).
- 2-Oxoglutarate + CoA + NAD+ -> CO2 + NADH + Succinyl-CoA in the mitochondrion. 2-oxoglutarate dehydrogenase (EC 1.2.1.52, 1.2.4.2, 1.8.1.4), encoded by (DLD and PDHX and DLST and OGDH) or (DLD and PDHX and DLST and OGDH).

Genes: ACLY, ACO2, DLD, PDHX, DLST, OGDH, CS, FH, IDH3A, IDH3B, IDH3G, MDH1B, MDH1, MDH2, SUCLG2, SUCLG1, SI, MGAM

Subsystem: Citric Acid Cycle